Glycolysis / Gluconeogenesis in an organism or community that the file does not name
Subsystem of ModelinRefCondition_udcpdp_c (bgoli/cbmpy-dev), a genome-scale metabolic model of an organism or community that the file does not name. It holds 22 reactions.
The model file names no subsystems; reactions are grouped by the subsystem or pathway that their identifiers have in BiGG, VMH, KEGG or MetaCyc, so a group may be only a fragment of its pathway.

1. Glucokinase
   ATP + D-Glucose -> ADP + H+ + D-Glucose 6-phosphate  (cytosol)

2. enolase, EC 4.2.1.11
   D-Glycerate 2-phosphate <-> H2O + Phosphoenolpyruvate  (cytosol)

3. pyruvate kinase, EC 2.7.1.40
   ADP + H+ + Phosphoenolpyruvate -> ATP + Pyruvate  (cytosol)

4. pyruvate dehydrogenase, EC 1.2.1, 1.2.1.51, 1.2.4.1
   NAD+ + CoA + Pyruvate -> NADH + CO2 + Acetyl-CoA  (cytosol)

5. phosphoenolpyruvate synthase, EC 2.7.9.2
   ATP + H2O + Pyruvate -> 2 H+ + Phosphate + AMP + Phosphoenolpyruvate  (cytosol)

6. Pyruvate-ferredoxin oxidoreductase, EC 1.2.7.1, 1.2.7.11
   CoA + Pyruvate + 2 Oxidized ferredoxin -> H+ + CO2 + Acetyl-CoA + 2 Reduced ferredoxin  (cytosol)

7. phosphoglycerate mutase, EC 5.4.2.1, 5.4.2.11, 5.4.2.12
   D-Glycerate 2-phosphate <-> 3-Phospho-D-glycerate  (cytosol)

8. phosphoglycerate kinase, EC 2.7.2.3
   ATP + 3-Phospho-D-glycerate <-> ADP + 3-Phospho-D-glyceroyl phosphate  (cytosol)

9. glyceraldehyde-3-phosphate dehydrogenase (NAD(P)+) (phosphorylating), EC 1.2.1.13, 1.2.1.59
   H+ + NADPH + 3-Phospho-D-glyceroyl phosphate -> NADP+ + Phosphate + Glyceraldehyde 3-phosphate  (cytosol)

10. triose-phosphate isomerase, EC 5.3.1.1
   Dihydroxyacetone phosphate <-> Glyceraldehyde 3-phosphate  (cytosol)

11. fructose-bisphosphate aldolase, EC 4.1.2.13
   D-Fructose 1,6-bisphosphate <-> Glyceraldehyde 3-phosphate + Dihydroxyacetone phosphate  (cytosol)

12. Diphosphoglyceromutase, EC 5.4.2.4
   3-Phospho-D-glyceroyl phosphate <-> H+ + 2,3-Disphospho-D-glycerate  (cytosol)

13. hexokinase (D-glucose_ATP), EC 2.7.1.1, 2.7.1.2
   ATP + D-Glucose -> ADP + D-Glucose 6-phosphate + H+  (cytosol)

14. Glucose-6-phosphate isomerase, EC 5.3.1.9
   D-Glucose 6-phosphate <-> D-Fructose 6-phosphate  (cytosol)

15. Phosphofructokinase, EC 2.7.1.11
   ATP + D-Fructose 6-phosphate -> ADP + H+ + D-Fructose 1,6-bisphosphate  (cytosol)

16. fructose-bisphosphatase, EC 3.1.3.11
   H2O + D-Fructose 1,6-bisphosphate -> Phosphate + D-Fructose 6-phosphate  (cytosol)

17. alcohol dehydrogenase (ethanol, NADP), EC 1.1.1.1, 1.1.1.184, 1.1.1.2
   NADP+ + Ethanol <-> H+ + NADPH + Acetaldehyde  (cytosol)

18. glycogen phosphorylase
   Phosphate + Glycogen -> D-Glucose 1-phosphate  (cytosol)

19. glucose-1-phosphate adenylyltransferase, EC 2.7.7.27
   ATP + H+ + D-Glucose 1-phosphate -> Diphosphate + ADPglucose  (cytosol)

20. glycogen synthase (ADPGlc), EC 2.4.1.21
   ADPglucose -> ADP + H+ + Glycogen  (cytosol)

21. 1,4-alpha-glucan branching enzyme (glycogen -> bglycogen), EC 2.4.1.18
   Glycogen -> branching glycogen  (cytosol)

22. glycogen phosphorylase, EC 2.4.1.1
   Phosphate + branching glycogen -> D-Glucose 1-phosphate  (cytosol)